Cardiolipin Biosynthesis CL(11:0/14:0/17:0/18:2(9Z,11Z)) (SMP0184009, PW185701)

Organism: Homo sapiens
Category: Metabolite Pathway / Metabolic

Description
Cardiolipin (CL) is an important component of the inner mitochondrial membrane where it constitutes about 20% of the total lipid composition. It is essential for the optimal function of numerous enzymes that are involved in mitochondrial energy metabolism (Wikipedia). Cardiolipin biosynthesis occurs mainly in the mitochondria, but there also exists an alternative synthesis route for CDP-diacylglycerol that takes place in the endoplasmic reticulum. This second route may supplement this pathway. All membrane-localized enzymes are coloured dark green in the image. First, dihydroxyacetone phosphate (or glycerone phosphate) from glycolysis is used by the cytosolic enzyme glycerol-3-phosphate dehydrogenase [NAD(+)] to synthesize sn-glycerol 3-phosphate. Second, the mitochondrial outer membrane enzyme glycerol-3-phosphate acyltransferase esterifies an acyl-group to the sn-1 position of sn-glycerol 3-phosphate to form 1-acyl-sn-glycerol 3-phosphate (lysophosphatidic acid or LPA). Third, the enzyme 1-acyl-sn-glycerol-3-phosphate acyltransferase converts LPA into phosphatidic acid (PA or 1,2-diacyl-sn-glycerol 3-phosphate) by esterifying an acyl-group to the sn-2 position of the glycerol backbone. PA is then transferred to the inner mitochondrial membrane to continue cardiolipin synthesis. Fourth, magnesium-dependent phosphatidate cytidylyltransferase catalyzes the conversion of PA into CDP-diacylglycerol. Fifth, CDP-diacylglycerol--glycerol-3-phosphate 3-phosphatidyltransferase synthesizes phosphatidylglycerophosphate (PGP). Sixth, phosphatidylglycerophosphatase and protein-tyrosine phosphatase dephosphorylates PGP to form phosphatidylglycerol (PG). Last, cardiolipin synthase catalyzes the synthesis of cardiolipin by transferring a phosphatidyl group from a second CDP-diacylglycerol to PG. It requires a divalent metal cation cofactor.

References
PMID 16678169, PMID 21173190, PMID 22409430, PMID 16460752, PMID 24549054, PMID 7772607, PMID 14702039, PMID 17974005